One subsystem of AGORA2 Bacillus cereus VD133, a genome-scale metabolic model of Bacillus cereus VD133, version 2.01: 18 reactions and 28 genes.

reaction | equation | compartment | EC | gene rule | PMID
L-aspartate oxidase | L-aspartate + H2O + O2 => Hydrogen peroxide + Ammonium + Oxaloacetate | cytosol | 1.4.3.16 | WP_016111794.1 or IIU_RS31225 | -
L-aspartate oxidase | L-aspartate + Fumarate => H+ + Iminoaspartate + Succinate | cytosol | 1.4.3.16 | - | -
quinolinate synthase | Dihydroxyacetone phosphate + Iminoaspartate => 2 H2O + phosphate + quinolinate(2-) | cytosol | 4.1.99.- | 1053233.3.5750.peg | -
Nicotinate-Nucleotide Diphosphorylase (Carboxylating) | 2 H+ + 5-Phospho-alpha-D-ribose 1-diphosphate + quinolinate(2-) => CO2 + Nicotinate D-ribonucleotide + Diphosphate | cytosol | 2.4.2.19 | 1053233.3.5751.peg | -
Nicotinate-Nucleotide Adenylyltransferase | ATP + H+ + Nicotinate D-ribonucleotide => Deamino-NAD+ + Diphosphate | cytosol | 2.7.7.1, 2.7.7.18 | 1053233.3.5591_4.peg | -
NAD synthase (nh3) | ATP + Deamino-NAD+ + Ammonium => AMP + H+ + NAD+ + Diphosphate | cytosol | 6.3.1.5, 6.3.5.1 | 1053233.3.1415.peg | -
Nicotinate-nucleotide dimethylbenzimidazole phosphoribosyltransferase | 5,6-Dimethylbenzimidazole + Nicotinate D-ribonucleotide => N1-(5-Phospho-alpha-D-ribosyl)-5,6-dimethylbenzimidazole + H+ + Nicotinate | cytosol | 2.4.2.21 | - | -
NAPRTase | H+ + Nicotinate + 5-Phospho-alpha-D-ribose 1-diphosphate => Nicotinate D-ribonucleotide + Diphosphate | cytosol | 2.4.2.11 | IIU_RS33390 or IIU_RS16635 or WP_000658370.1 or WP_016112134.1 | -
Nicotinate D-Ribonucleotide Phosphohydrolase | H2O + Nicotinate D-ribonucleotide => Nicotinate D-ribonucleoside + phosphate | cytosol | 3.1.3.-, 3.1.3.5 | IIU_RS13000 | -
nucleotide phosphatase | H+ + Nicotinate + alpha-D-Ribose 1-phosphate <=> Nicotinate D-ribonucleoside + phosphate | cytosol | 2.4.2.1 | (IIU_RS24090 or IIU_RS17945 or IIU_RS04740) or (WP_001078446.1 or WP_000110707.1) | -
Nicotinamide-D-Ribonucleotide Amidohydrolase | H2O + NMN <=> Ammonium + Nicotinate D-ribonucleotide | cytosol | 3.5.1.42 | WP_016110117.1 or WP_016110231.1 or IIU_RS28370 or IIU_RS12610 or IIU_RS11110 or WP_016111568.1 | -
L-aspartate oxidase | L-aspartate + O2 => Hydrogen peroxide + H+ + Iminoaspartate | cytosol | 1.4.3.16 | 1053233.3.5752.peg | -
NAD Kinase | ATP + NAD+ => ADP + H+ + NADP+ | cytosol | 2.7.1.23 | IIU_RS03170 | -
NAD kinase (dTTP) | dTTP + NAD+ => dTDP + H+ + NADP+ | cytosol | 2.7.1.23 | IIU_RS03170 | -
nicotinamide-nucleotide adenylyltransferase | ATP + H+ + NMN => NAD+ + Diphosphate | cytosol | 2.7.7.1, 2.7.7.18 | IIU_RS29905 or IIU_RS30455 | -
NMN phosphatase | ADP + H+ + NMN => ATP + N-Ribosylnicotinamide | cytosol | 3.1.3.2 | IIU_RS22660 | -
Purine-Nucleoside Phosphorylase | phosphate + N-Ribosylnicotinamide <=> H+ + Nicotinamide + alpha-D-Ribose 1-phosphate | cytosol | 2.4.2.-, 2.4.2.1 | (IIU_RS04740 or IIU_RS17945 or IIU_RS24090) or IIU_RS24090 or (WP_000110707.1 or WP_001078446.1) | -
nicotinamidase | H2O + Nicotinamide => Nicotinate + Ammonium | cytosol | 3.5.1.19 | IIU_RS08515 | -

Subsystem: NAD metabolism